Lipopolysaccharide biosynthesis in an organism or community that the file does not name
Subsystem of HOT1A3_2OrMore_nogap_model_SEED_model (wosnat/HOT1A3-model), a genome-scale metabolic model of an organism or community that the file does not name. It holds 13 reactions and 13 genes.
The model file names no subsystems; reactions are grouped by the subsystem or pathway that their identifiers have in BiGG, VMH, KEGG or MetaCyc, so a group may be only a fragment of its pathway.

reaction | equation | compartment | EC | gene rule | PMID
phosphoenolpyruvate D arabinose 5 phosphate C 1 carboxyvinyltransferase phosphate hydrolysing 2 carboxy 2 oxoethyl forming | H2O + Phosphoenolpyruvate + D-Arabinose5-phosphate => Phosphate + 3-Deoxy-D-manno-octulosonate8-phosphate | cytosol_0 | 2.5.1.55, 4.1.2.16 | ACZ81_RS07350 | -
3-Deoxy-D-manno-octulosonate-8-phosphate 8-phosphohydrolase | H2O + 3-Deoxy-D-manno-octulosonate8-phosphate => Phosphate + KDO | cytosol_0 | 3.1.3.45 | ACZ81_RS03750 | -
CTP:3-deoxy-D-manno-octulosonate cytidylyltransferase | CTP + KDO => PPi + H+ + CMP-KDO | cytosol_0 | 2.7.7.38 | ACZ81_RS09705 | -
CMP 3 deoxy D manno oct 2 ulosonate KDO lipid IVA 3 deoxy D manno oct 2 ulosonate transferase | CMP-KDO + KDO-lipid IV(A) <=> CMP + H+ + kdo2-lipid iva | cytosol_0 | 2.4.99.13 | ACZ81_RS01715 | -
Endotoxin Synthesis (lauroyl transferase) | kdo2-lipid iva + Dodecanoyl-ACP => Lauroyl-KDO2-lipid IV(A) + ACP | cytosol_0 | 2.3.1.-, 2.3.1.241 | ACZ81_RS13925 | -
CMP 3 deoxy D manno oct 2 ulosonate lipid IVA 3 deoxy D manno oct 2 ulosonate transferase | CMP-KDO + Lipid IV(A) <=> CMP + H+ + KDO-lipid IV(A) | cytosol_0 | 2.4.99.12 | ACZ81_RS01715 | -
ATP KDO lipid IVA 3 deoxy alpha D manno oct 2 ulopyranose 4 phosphotransferase | ATP + KDO-lipid IV(A) => ADP + H+ + 4-O-Phospho-alpha-Kdo-(2->6)-lipid IVA | cytosol_0 | 2.7.1.166 | ACZ81_RS00290 | -
3 Hydroxytetradecanoly acyl carrier protein UDP N acetyl glucosamine 3 O 3 hydroxytetradecanoyltransferase | UDP-N-acetylglucosamine + H+ + HMA => UDP-3-O-(beta-hydroxymyristoyl)-N-acetylglucosamine + ACP | cytosol_0 | 2.3.1.129 | ACZ81_RS04885 | -
UDP 3 O 3R 3 hydroxymyristoyl N acetylglucosamine amidohydrolase | H2O + UDP-3-O-(beta-hydroxymyristoyl)-N-acetylglucosamine <=> Acetate + UDP-3-O-(beta-hydroxymyristoyl)-D-glucosamine | cytosol_0 | 3.5.1.108 | ACZ81_RS14735 | -
3R 3 hydroxymyristoyl acyl carrier protein UDP 3 O 3R 3 hydroxymyristoyl alpha D glucosamine N acetyltransferase | UDP-3-O-(beta-hydroxymyristoyl)-D-glucosamine + HMA => UDP-2,3-bis(3-hydroxytetradecanoyl)glucosamine + ACP | cytosol_0 | 2.3.1.191 | ACZ81_RS13055 | -
UDP 2 3 bis3 hydroxytetradecanoylglucosamine 2 3 bis 3 hydroxytetradecanoyl alpha D glucosaminyl 1 phosphate 2 3 bis3 hydroxytetradecanoyl glucosaminyltransferase | UDP-2,3-bis(3-hydroxytetradecanoyl)glucosamine + Lipid X <=> UDP + Lipid A disaccharide | cytosol_0 | 2.4.1.182 | ACZ81_RS04890 | -
ATP 2 3 2 3 tetrakis3 hydroxytetradecanoyl D glucosaminyl beta D 1 6 glucosaminyl alpha phosphate 4 O phosphotransferase | ATP + Lipid A disaccharide => ADP + H+ + Lipid IV(A) | cytosol_0 | 2.7.1.130 | ACZ81_RS09695 | -
UDP 2 3 bis3R 3 hydroxymyristoyl alpha D glucosamine 2 3 bis3R 3 hydroxymyristoyl beta D glucosaminyl 1 phosphate phosphohydrolase | H2O + UDP-2,3-bis(3-hydroxytetradecanoyl)glucosamine => 2 H+ + UMP + Lipid X | cytosol_0 | 3.6.1.54 | ACZ81_RS13300 or ACZ81_RS12180 | -

Genes: ACZ81_RS09695, ACZ81_RS07350, ACZ81_RS03750, ACZ81_RS04890, ACZ81_RS13055, ACZ81_RS14735, ACZ81_RS09705, ACZ81_RS13925, ACZ81_RS01715, ACZ81_RS04885, ACZ81_RS13300, ACZ81_RS12180, ACZ81_RS00290